# Microbial metabolism in diverse environments - Lysinibacillus sp. B2A1 (part 2 of 2)
KEGG pathway lyb01120
Organism: Lysinibacillus sp. B2A1 (Prokaryotes > Bacteria > Bacilli > Lysinibacillus)
Genes are placed on KEGG's reference pathway by orthology. The organism may not use every step.

Further reactions:
  4-Phospho-L-aspartate <=> L-Aspartate 4-semialdehyde. L-Aspartate 4-semialdehyde + Orthophosphate + NADP+ <=> 4-Phospho-L-aspartate + NADPH + H+ (R02291, EC 1.2.1.11). Catalysed by aspartate-semialdehyde dehydrogenase: C3943_06435.
  3-Oxopropanoate <=> Acetyl-CoA. 3-Oxopropanoate + CoA + NAD+ <=> Acetyl-CoA + CO2 + NADH + H+ (R00705, EC 1.2.1.18, 1.2.1.27). Catalysed by malonate-semialdehyde dehydrogenase (acetylating) / methylmalonate-semialdehyde dehydrogenase: mmsA (C3943_03025).
  3-Oxopropanoate <=> Acetyl-CoA. 3-Oxopropanoate + CoA + NADP+ <=> Acetyl-CoA + CO2 + NADPH + H+ (R00706, EC 1.2.1.18). Catalysed by malonate-semialdehyde dehydrogenase (acetylating) / methylmalonate-semialdehyde dehydrogenase: mmsA.
  D-Fructose 6-phosphate <=> D-Fructose 1,6-bisphosphate. ATP + D-Fructose 6-phosphate <=> ADP + D-Fructose 1,6-bisphosphate (R00756, EC 2.7.1.11). Catalysed by 6-phosphofructokinase 1: pfkA (C3943_10190).
  Oxaloacetate <=> Phosphoenolpyruvate. ATP + Oxaloacetate <=> ADP + Phosphoenolpyruvate + CO2 (R00341, EC 4.1.1.49). Catalysed by phosphoenolpyruvate carboxykinase (ATP): pckA (C3943_20475).
  Thiosulfate <=> Tetrathionate. 2 Thiosulfate + 2 Ferricytochrome c <=> Tetrathionate + 2 Ferrocytochrome c (R00029, EC 1.8.2.2). Catalysed by thiosulfate dehydrogenase: C3943_24850.
  Acetaldehyde <=> Acetate. Acetaldehyde + NAD+ + H2O <=> Acetate + NADH + H+ (R00710, EC 1.2.1.3). Catalysed by aldehyde dehydrogenase (NAD+): C3943_00225, C3943_04730, C3943_19300.
  Acetaldehyde <=> Acetate. Acetaldehyde + NADP+ + H2O <=> Acetate + NADPH + H+ (R00711, EC 1.2.1.-). Catalysed by aldehyde dehydrogenase: C3943_26370.
  Glycolate <=> Glyoxylate. Glycolate + NAD+ <=> Glyoxylate + NADH + H+ (R00717, EC 1.1.1.26). Catalysed by glyoxylate reductase: C3943_02620.
  Succinate <=> Succinyl-CoA. Succinyl-CoA + Acetate <=> Acetyl-CoA + Succinate (R10343, EC 2.8.3.18). Catalysed by succinyl-CoA:acetate CoA-transferase: C3943_02550, C3943_09120, C3943_24450.
  (S)-Malate <=> Glyoxylate. (S)-Malate + CoA <=> Acetyl-CoA + H2O + Glyoxylate (R00472, EC 2.3.3.9). Catalysed by malate synthase: C3943_00735.
  Pyruvate <=> Phosphoenolpyruvate. ATP + Pyruvate <=> ADP + Phosphoenolpyruvate (R00200, EC 2.7.1.40). Catalysed by pyruvate kinase: pyk (C3943_10195).
  Phosphonoacetaldehyde <=> Acetaldehyde. Phosphonoacetaldehyde + H2O <=> Acetaldehyde + Orthophosphate (R00747, EC 3.11.1.1). Catalysed by phosphonoacetaldehyde hydrolase: C3943_05155.
  Pyruvate <=> Acetyl-CoA. Pyruvate + CoA + NAD+ <=> Acetyl-CoA + CO2 + NADH + H+ (R00209, EC 1.2.1.104). Catalysed by pyruvate dehydrogenase E1 component subunit alpha: pdhA (C3943_05165); pyruvate dehydrogenase E1 component subunit beta: C3943_05170; dihydrolipoyl dehydrogenase: lpdA (C3943_04710), lpdA (C3943_05180), lpdA (C3943_13755), lpdA (C3943_22930), lpdA (C3943_26650); pyruvate dehydrogenase E2 component (dihydrolipoyllysine-residue acetyltransferase): C3943_05175, C3943_26655.
  (S)-3-Hydroxybutanoyl-CoA <=> Acetoacetyl-CoA. (S)-3-Hydroxybutanoyl-CoA + NADP+ <=> Acetoacetyl-CoA + NADPH + H+ (R01976, EC 1.1.1.157). Catalysed by 3-hydroxybutyryl-CoA dehydrogenase: C3943_21520, C3943_00230, C3943_01995, C3943_03360.
  L-Glutamate <=> 2-Oxoglutarate. L-Glutamate + NAD+ + H2O <=> 2-Oxoglutarate + Ammonia + NADH + H+ (R00243, EC 1.4.1.2). Catalysed by glutamate dehydrogenase: C3943_20940.
  2-Oxoglutarate <=> Succinyl-CoA. 2-Oxoglutarate + CoA + NAD+ <=> Succinyl-CoA + CO2 + NADH + H+ (R08549, EC 1.2.1.105). Catalysed by 2-oxoglutarate dehydrogenase E1 component: C3943_16975; dihydrolipoyl dehydrogenase: lpdA; 2-oxoglutarate dehydrogenase E2 component (dihydrolipoamide succinyltransferase): C3943_16970.
  L-Glutamyl-tRNA(Glu) <=> (S)-4-Amino-5-oxopentanoate. L-Glutamyl-tRNA(Glu) + NADPH + H+ <=> (S)-4-Amino-5-oxopentanoate + tRNA(Glu) + NADP+ (R04109, EC 1.2.1.70). Catalysed by glutamyl-tRNA reductase: C3943_11265.
  (S)-4-Amino-5-oxopentanoate <=> 5-Aminolevulinate. 5-Aminolevulinate <=> (S)-4-Amino-5-oxopentanoate (R02272, EC 5.4.3.8). Catalysed by glutamate-1-semialdehyde 2,1-aminomutase: hemL (C3943_11290), C3943_23110.
  5-Aminolevulinate <=> Porphobilinogen. 2 5-Aminolevulinate <=> Porphobilinogen + 2 H2O (R00036, EC 4.2.1.24). Catalysed by porphobilinogen synthase: C3943_11285.
  Porphobilinogen <=> Hydroxymethylbilane. 4 Porphobilinogen + H2O <=> Hydroxymethylbilane + 4 Ammonia (R00084, EC 2.5.1.61). Catalysed by hydroxymethylbilane synthase: C3943_11275.
  Hydroxymethylbilane <=> Uroporphyrinogen III. Hydroxymethylbilane <=> Uroporphyrinogen III + H2O (R03165, EC 4.2.1.75). Catalysed by uroporphyrinogen-III synthase: C3943_11280.
  Uroporphyrinogen III <=> Precorrin 2. 2 S-Adenosyl-L-methionine + Uroporphyrinogen III <=> 2 S-Adenosyl-L-homocysteine + Precorrin 2 (R03194, EC 2.1.1.107). Catalysed by uroporphyrin-III C-methyltransferase: cobA (C3943_14080), cobA (C3943_21120).
  Isocitrate <=> Glyoxylate. Isocitrate <=> Succinate + Glyoxylate (R00479, EC 4.1.3.1). Catalysed by isocitrate/methylisocitrate lyase: C3943_00730.
  3-Phospho-D-glycerate <=> 3-Phosphonooxypyruvate. 3-Phospho-D-glycerate + NAD+ <=> 3-Phosphonooxypyruvate + NADH + H+ (R01513, EC 1.1.1.95). Catalysed by D-3-phosphoglycerate dehydrogenase / 2-oxoglutarate reductase: C3943_01380, C3943_22645.
  Glycerone phosphate <=> Methylglyoxal. Glycerone phosphate <=> Methylglyoxal + Orthophosphate (R01016, EC 4.2.3.3). Catalysed by methylglyoxal synthase: mgsA (C3943_08665).
  D-Ribose 5-phosphate <=> 5-Phospho-alpha-D-ribose 1-diphosphate. ATP + D-Ribose 5-phosphate <=> AMP + 5-Phospho-alpha-D-ribose 1-diphosphate (R01049, EC 2.7.6.1). Catalysed by ribose-phosphate pyrophosphokinase: C3943_00525.
  Glutaryl-CoA <=> Glutaconyl-1-CoA. Glutaryl-CoA + Acceptor <=> Glutaconyl-1-CoA + Reduced acceptor (R05579, EC 1.3.99.32). Catalysed by glutaryl-CoA dehydrogenase (non-decarboxylating): C3943_02640.
  D-Lysine <=> 6-Amino-2-oxohexanoate. D-Lysine + 2-Oxo acid <=> 6-Amino-2-oxohexanoate + D-Amino acid (R02851, EC 2.6.1.21). Catalysed by D-alanine transaminase: dat (C3943_20320).
  L-Serine <=> O-Acetyl-L-serine. L-Serine + Acetyl-CoA <=> O-Acetyl-L-serine + CoA (R00586, EC 2.3.1.30). Catalysed by serine O-acetyltransferase: cysE (C3943_26260), C3943_26275.
  Hydrogen sulfide + O-Acetyl-L-serine <=> Acetate + L-Cysteine. O-Acetyl-L-serine + Hydrogen sulfide <=> L-Cysteine + Acetate (R00897, EC 2.5.1.47). Catalysed by cysteine synthase: cysK (C3943_00655), C3943_12245.
  L-Serine <=> 5,10-Methylenetetrahydromethanopterin. L-Serine + 5,6,7,8-Tetrahydromethanopterin <=> 5,10-Methylenetetrahydromethanopterin + Glycine + H2O (R09099, EC 2.1.2.1). Catalysed by glycine hydroxymethyltransferase: C3943_03520, C3943_09425.
  2-Phospho-D-glycerate <=> 3-Phospho-D-glycerate (R01518, EC 5.4.2.11, 5.4.2.12). Catalysed by 2,3-bisphosphoglycerate-dependent phosphoglycerate mutase: C3943_25220; 2,3-bisphosphoglycerate-independent phosphoglycerate mutase: C3943_21905.
  alpha-D-Glucose 6-phosphate <=> beta-D-Fructose 6-phosphate (R02740, EC 5.3.1.9). Catalysed by glucose-6-phosphate isomerase: C3943_03800.
  2,3-Dihydroxytoluene <=> 2-Hydroxy-6-keto-2,4-heptadienoate. 2,3-Dihydroxytoluene + Oxygen <=> 2-Hydroxy-6-keto-2,4-heptadienoate (R04089, EC 1.13.11.2). Catalysed by catechol 2,3-dioxygenase: C3943_22845.
  D-Gluconic acid <=> 2-Keto-D-gluconic acid. D-Gluconic acid + FAD <=> 2-Keto-D-gluconic acid + FADH2 (R01741, EC 1.1.99.3). Catalysed by gluconate 2-dehydrogenase alpha chain: C3943_01035; gluconate 2-dehydrogenase gamma chain: C3943_01040.
  2-Dehydro-3-deoxy-D-gluconate <=> (4S)-4,6-Dihydroxy-2,5-dioxohexanoate. 2-Dehydro-3-deoxy-D-gluconate + NAD+ <=> (4S)-4,6-Dihydroxy-2,5-dioxohexanoate + NADH + H+ (R01542, EC 1.1.1.127). Catalysed by 2-dehydro-3-deoxy-D-gluconate 5-dehydrogenase: C3943_26645, C3943_26695.
  L-Aspartate 4-semialdehyde <=> (2S,4S)-4-Hydroxy-2,3,4,5-tetrahydrodipicolinate. L-Aspartate 4-semialdehyde + Pyruvate <=> (2S,4S)-4-Hydroxy-2,3,4,5-tetrahydrodipicolinate + H2O (R10147, EC 4.3.3.7). Catalysed by 4-hydroxy-tetrahydrodipicolinate synthase: dapA (C3943_01385), C3943_06440.
  3-Hydroxypimeloyl-CoA <=> 3-Oxopimeloyl-CoA. 3-Hydroxypimeloyl-CoA + NAD+ <=> 3-Oxopimeloyl-CoA + NADH + H+ (R05305, EC 1.1.1.35). Catalysed by 3-hydroxyacyl-CoA dehydrogenase: C3943_21430.
  3-Oxopimeloyl-CoA <=> Glutaryl-CoA. 3-Oxopimeloyl-CoA + CoA <=> Glutaryl-CoA + Acetyl-CoA (R05586, EC 2.3.1.16). Catalysed by acetyl-CoA acyltransferase: C3943_08555, C3943_21425.
  Ammonia <=> L-Glutamine. ATP + L-Glutamate + Ammonia <=> ADP + Orthophosphate + L-Glutamine (R00253, EC 6.3.1.2). Catalysed by glutamine synthetase: glnA (C3943_06830), glnA (C3943_07290).
  3'-Phosphoadenylyl sulfate <=> Adenylyl sulfate. 3'-Phosphoadenylyl sulfate + H2O <=> Adenylyl sulfate + Orthophosphate (R00508, EC 3.1.3.7). Catalysed by bifunctional oligoribonuclease and PAP phosphatase NrnA: C3943_10165.
  O-Succinyl-L-homoserine + Hydrogen sulfide <=> L-Homocysteine + Succinate (R01288, EC 2.5.1.48). Catalysed by cystathionine gamma-synthase: C3943_14615.
  Hydrogen sulfide <=> Polysulfide. n Hydrogen sulfide + n Quinone <=> Polysulfide + n Hydroquinone (R10152, EC 1.8.5.4). Catalysed by sulfide:quinone oxidoreductase: C3943_01775.
  Thiosulfate <=> Sulfite. Thiosulfate + Cyanide ion <=> Sulfite + Thiocyanate (R01931, EC 2.8.1.1). Catalysed by thiosulfate/3-mercaptopyruvate sulfurtransferase: C3943_09635.
  D-Glucose 1-phosphate <=> UDP-glucose. UTP + D-Glucose 1-phosphate <=> Diphosphate + UDP-glucose (R00289, EC 2.7.7.9). Catalysed by UTP--glucose-1-phosphate uridylyltransferase: galU (C3943_03790).
  Ethanol <=> Acetaldehyde. Ethanol + NAD+ <=> Acetaldehyde + NADH + H+ (R00754, EC 1.1.1.1). Catalysed by alcohol dehydrogenase: C3943_10025.
  D-Fructose 1-phosphate <=> Glycerone phosphate. D-Fructose 1-phosphate <=> Glycerone phosphate + D-Glyceraldehyde (R02568, EC 4.1.2.13). Catalysed by fructose-bisphosphate aldolase, class II: fba.
  D-Glucose 1-phosphate <=> alpha-D-Glucose 6-phosphate (R00959, EC 5.4.2.2). Catalysed by phosphoglucomutase: C3943_03805.
  Butanal <=> Butanoyl-CoA. Butanal + CoA + NAD+ <=> Butanoyl-CoA + NADH + H+ (R01172, EC 1.2.1.10). Catalysed by acetaldehyde dehydrogenase (acetylating): C3943_09530; acetaldehyde dehydrogenase: C3943_22680.
  Butanoyl-CoA <=> Crotonoyl-CoA. Butanoyl-CoA + FAD <=> FADH2 + Crotonoyl-CoA (R01175, EC 1.3.8.1). Catalysed by butyryl-CoA dehydrogenase: C3943_03370.
  Benzoyl phosphate <=> Benzoate. Benzoyl phosphate + H2O <=> Benzoate + Orthophosphate (R01421, EC 3.6.1.7). Catalysed by acylphosphatase: C3943_16920.
  L-Homoserine <=> O-Phospho-L-homoserine. ATP + L-Homoserine <=> ADP + O-Phospho-L-homoserine (R01771, EC 2.7.1.39). Catalysed by homoserine kinase: C3943_24575.
  O-Phospho-L-homoserine <=> L-Threonine. O-Phospho-L-homoserine + H2O <=> L-Threonine + Orthophosphate (R01466, EC 4.2.3.1). Catalysed by threonine synthase: thrC (C3943_19125), C3943_24570.
  L-Threonine <=> Glycine. L-Threonine <=> Glycine + Acetaldehyde (R00751, EC 4.1.2.48). Catalysed by threonine aldolase: C3943_15685.
  L-Homoserine <=> L-Aspartate 4-semialdehyde. L-Homoserine + NAD+ <=> L-Aspartate 4-semialdehyde + NADH + H+ (R01773, EC 1.1.1.3). Catalysed by homoserine dehydrogenase: C3943_02580.
  L-Homoserine <=> L-Aspartate 4-semialdehyde. L-Homoserine + NADP+ <=> L-Aspartate 4-semialdehyde + NADPH + H+ (R01775, EC 1.1.1.3). Catalysed by homoserine dehydrogenase: C3943_02580.
  L-Homoserine <=> O-Succinyl-L-homoserine. Succinyl-CoA + L-Homoserine <=> CoA + O-Succinyl-L-homoserine (R01777, EC 2.3.1.46). Catalysed by homoserine O-acetyltransferase/O-succinyltransferase: C3943_15030.
  4-Hydroxyphenylacetate <=> 3,4-Dihydroxyphenylacetate. 4-Hydroxyphenylacetate + Oxygen + NADH + H+ <=> 3,4-Dihydroxyphenylacetate + NAD+ + H2O (R02698, EC 1.14.14.9). Catalysed by 4-hydroxyphenylacetate 3-monooxygenase: hpaB (C3943_11775), C3943_22700.
  N-Succinyl-LL-2,6-diaminoheptanedioate <=> LL-2,6-Diaminoheptanedioate. N-Succinyl-LL-2,6-diaminoheptanedioate + H2O <=> Succinate + LL-2,6-Diaminoheptanedioate (R02734, EC 3.5.1.18). Catalysed by succinyl-diaminopimelate desuccinylase: C3943_19310, C3943_20325, C3943_20515.
  meso-2,6-Diaminoheptanedioate <=> L-Lysine. meso-2,6-Diaminoheptanedioate <=> L-Lysine + CO2 (R00451, EC 4.1.1.20). Catalysed by diaminopimelate decarboxylase: lysA (C3943_07190).
  2-Carboxy-2,5-dihydro-5-oxofuran-2-acetate <=> 2-Oxo-2,3-dihydrofuran-5-acetate. 2-Carboxy-2,5-dihydro-5-oxofuran-2-acetate <=> 2-Oxo-2,3-dihydrofuran-5-acetate + CO2 (R03470, EC 4.1.1.44). Catalysed by 4-carboxymuconolactone decarboxylase: C3943_14315.
  D-Allose 6-phosphate <=> D-Allulose 6-phosphate (R09030, EC 5.3.1.6). Catalysed by ribose 5-phosphate isomerase B: rpiB.
  3-Hydroxy-3-(4-methylpent-3-en-1-yl)glutaryl-CoA <=> 7-Methyl-3-oxo-6-octenoyl-CoA. 3-Hydroxy-3-(4-methylpent-3-en-1-yl)glutaryl-CoA <=> 7-Methyl-3-oxo-6-octenoyl-CoA + Acetate (R08090, EC 4.1.3.4). Catalysed by hydroxymethylglutaryl-CoA lyase: C3943_02870.
  7-Methyl-3-oxo-6-octenoyl-CoA <=> 5-Methylhex-4-enoyl-CoA + Acetyl-CoA. 7-Methyl-3-oxo-6-octenoyl-CoA + CoA <=> 5-Methylhex-4-enoyl-CoA + Acetyl-CoA (R08091, EC 2.3.1.16). Catalysed by acetyl-CoA acyltransferase: C3943_08555, C3943_21425.
  (2E)-5-Methylhexa-2,4-dienoyl-CoA <=> 3-Hydroxy-5-methylhex-4-enoyl-CoA. (2E)-5-Methylhexa-2,4-dienoyl-CoA + H2O <=> 3-Hydroxy-5-methylhex-4-enoyl-CoA (R08093, EC 4.2.1.17). Catalysed by enoyl-CoA hydratase: C3943_00215.
  3-Hydroxy-5-methylhex-4-enoyl-CoA <=> 5-Methyl-3-oxo-4-hexenoyl-CoA. 3-Hydroxy-5-methylhex-4-enoyl-CoA + NAD+ <=> 5-Methyl-3-oxo-4-hexenoyl-CoA + NADH + H+ (R08094, EC 1.1.1.35). Catalysed by 3-hydroxyacyl-CoA dehydrogenase: C3943_21520.
  5-Methyl-3-oxo-4-hexenoyl-CoA <=> 3-Methylcrotonyl-CoA. 5-Methyl-3-oxo-4-hexenoyl-CoA + CoA <=> 3-Methylcrotonyl-CoA + Acetyl-CoA (R08095, EC 2.3.1.16). Catalysed by acetyl-CoA acyltransferase: C3943_08555, C3943_21425.
  2-Aminoethylphosphonate <=> Phosphonoacetaldehyde. 2-Aminoethylphosphonate + Pyruvate <=> Phosphonoacetaldehyde + L-Alanine (R04152, EC 2.6.1.37). Catalysed by 2-aminoethylphosphonate-pyruvate transaminase: phnW (C3943_05150).
  O-Phospho-L-serine <=> 3-Phosphonooxypyruvate. O-Phospho-L-serine + 2-Oxoglutarate <=> 3-Phosphonooxypyruvate + L-Glutamate (R04173, EC 2.6.1.52). Catalysed by phosphoserine aminotransferase: C3943_12655.
  2,3,4,5-Tetrahydrodipicolinate <=> (2S,4S)-4-Hydroxy-2,3,4,5-tetrahydrodipicolinate. 2,3,4,5-Tetrahydrodipicolinate + NAD+ + H2O <=> (2S,4S)-4-Hydroxy-2,3,4,5-tetrahydrodipicolinate + NADH + H+ (R04198, EC 1.17.1.8). Catalysed by 4-hydroxy-tetrahydrodipicolinate reductase: C3943_08660.
  2,3,4,5-Tetrahydrodipicolinate <=> (2S,4S)-4-Hydroxy-2,3,4,5-tetrahydrodipicolinate. 2,3,4,5-Tetrahydrodipicolinate + NADP+ + H2O <=> (2S,4S)-4-Hydroxy-2,3,4,5-tetrahydrodipicolinate + NADPH + H+ (R04199, EC 1.17.1.8). Catalysed by 4-hydroxy-tetrahydrodipicolinate reductase: C3943_08660.
  N-Succinyl-LL-2,6-diaminoheptanedioate <=> N-Succinyl-2-L-amino-6-oxoheptanedioate. N-Succinyl-LL-2,6-diaminoheptanedioate + 2-Oxoglutarate <=> N-Succinyl-2-L-amino-6-oxoheptanedioate + L-Glutamate (R04475, EC 2.6.1.17). Catalysed by acetylornithine/N-succinyldiaminopimelate aminotransferase: C3943_10000.
  3-Sulfocatechol <=> 2-Hydroxymuconate. 3-Sulfocatechol + Oxygen + H2O <=> 2-Hydroxymuconate + Sulfite (R07795, EC 1.13.11.2). Catalysed by catechol 2,3-dioxygenase: C3943_22845.
  Parathion <=> Paraoxon. Parathion + [Reduced NADPH---hemoprotein reductase] + Oxygen <=> Paraoxon + [Oxidized NADPH---hemoprotein reductase] + Sulfur + H2O (R05259, EC 1.14.14.1). Catalysed by cytochrome P450 / NADPH-cytochrome P450 reductase: C3943_16245.
  Chloroacetaldehyde <=> Chloroacetic acid. Chloroacetaldehyde + NAD+ + H2O <=> Chloroacetic acid + NADH + H+ (R05286, EC 1.2.1.3). Catalysed by aldehyde dehydrogenase (NAD+): C3943_00225, C3943_04730, C3943_19300.
  Chloroacetic acid <=> Glycolate. Chloroacetic acid + H2O <=> Glycolate + Hydrochloric acid (R05287, EC 3.8.1.2). Catalysed by 2-haloacid dehalogenase: C3943_14820.
  trans-3-Chloro-2-propene-1-ol <=> trans-3-Chloroallyl aldehyde. trans-3-Chloro-2-propene-1-ol + NAD+ <=> trans-3-Chloroallyl aldehyde + NADH + H+ (R05233, EC 1.1.1.1). Catalysed by alcohol dehydrogenase: C3943_10025.
  trans-3-Chloroallyl aldehyde <=> trans-3-Chloroacrylic acid. trans-3-Chloroallyl aldehyde + H2O <=> trans-3-Chloroacrylic acid + 2 H+ (R05237, EC 1.2.1.3). Catalysed by aldehyde dehydrogenase (NAD+): C3943_00225, C3943_04730, C3943_19300.
  cis-3-Chloro-2-propene-1-ol <=> cis-3-Chloroallyl aldehyde. cis-3-Chloro-2-propene-1-ol + NAD+ <=> cis-3-Chloroallyl aldehyde + NADH + H+ (R05234, EC 1.1.1.1). Catalysed by alcohol dehydrogenase: C3943_10025.
  cis-3-Chloroallyl aldehyde <=> cis-3-Chloroacrylic acid. cis-3-Chloroallyl aldehyde + H2O <=> cis-3-Chloroacrylic acid + 2 H+ (R05238, EC 1.2.1.3). Catalysed by aldehyde dehydrogenase (NAD+): C3943_00225, C3943_04730, C3943_19300.
  3-Vinylcatechol <=> 2-Hydroxy-6-oxoocta-2,4,7-trienoate. 3-Vinylcatechol + Oxygen <=> 2-Hydroxy-6-oxoocta-2,4,7-trienoate (R05404, EC 1.13.11.2). Catalysed by catechol 2,3-dioxygenase: C3943_22845.
  Benzoylacetyl-CoA <=> Benzoyl-CoA. Benzoylacetyl-CoA + CoA <=> Benzoyl-CoA + Acetyl-CoA (R05506, EC 2.3.1.16). Catalysed by acetyl-CoA acyltransferase: C3943_08555, C3943_21425.
  4-Chlorocatechol <=> 5-Chloro-2-hydroxymuconic semialdehyde. 4-Chlorocatechol + Oxygen <=> 5-Chloro-2-hydroxymuconic semialdehyde (R05406, EC 1.13.11.2). Catalysed by catechol 2,3-dioxygenase: C3943_22845.
  1-Hydroxymethylnaphthalene <=> 1-Naphthaldehyde. 1-Hydroxymethylnaphthalene + NAD+ <=> 1-Naphthaldehyde + NADH + H+ (R06917, EC 1.1.1.1). Catalysed by alcohol dehydrogenase: C3943_10025.
  (2-Naphthyl)methanol <=> 2-Naphthaldehyde. (2-Naphthyl)methanol + NAD+ <=> 2-Naphthaldehyde + NADH + H+ (R06927, EC 1.1.1.1). Catalysed by alcohol dehydrogenase: C3943_10025.
  3-Hydroxy-5-oxohexanoate <=> 3-Hydroxy-5-oxohexanoyl-CoA. 3-Hydroxy-5-oxohexanoate + Acetyl-CoA <=> 3-Hydroxy-5-oxohexanoyl-CoA + Acetate (R07832, EC 2.8.3.8). Catalysed by acetate CoA/acetoacetate CoA-transferase beta subunit: C3943_01970.
  Methanesulfonic acid <=> Sulfite. Methanesulfonic acid + Reduced FMN + Oxygen <=> FMN + Sulfite + H2O + Formaldehyde (R10206, EC 1.14.14.34, 1.14.14.5). Catalysed by FMN reductase: C3943_02790, ssuE (C3943_04725), C3943_14235.
  3,24-Dioxocholest-4-en-26-oyl-CoA <=> 3-Oxochol-4-en-24-oyl-CoA. 3,24-Dioxocholest-4-en-26-oyl-CoA + CoA <=> 3-Oxochol-4-en-24-oyl-CoA + Propanoyl-CoA (R13467, EC 2.3.1.16). Catalysed by acetyl-CoA acyltransferase: C3943_08555, C3943_21425.
  3,22-Dioxochol-4-en-24-oyl-CoA <=> 3-Oxopregnene-20-carboxyl-CoA. 3,22-Dioxochol-4-en-24-oyl-CoA + CoA <=> 3-Oxopregnene-20-carboxyl-CoA + Acetyl-CoA (R13471, EC 2.3.1.16). Catalysed by acetyl-CoA acyltransferase: C3943_08555, C3943_21425.
  3-[(3aS,4S,5R,7aS)-5-Hydroxy-7a-methyl-1-oxooctahydro-1H-inden-4-yl]-3-oxopropanoyl-CoA <=> (3aS,4S,5R,7aS)-5-Hydroxy-7a-methyl-1-oxooctahydro-1H-indene-4-carboxyl-CoA + Acetyl-CoA. 3-[(3aS,4S,5R,7aS)-5-Hydroxy-7a-methyl-1-oxooctahydro-1H-inden-4-yl]-3-oxopropanoyl-CoA + CoA <=> (3aS,4S,5R,7aS)-5-Hydroxy-7a-methyl-1-oxooctahydro-1H-indene-4-carboxyl-CoA + Acetyl-CoA (R13479, EC 2.3.1.16). Catalysed by acetyl-CoA acyltransferase: C3943_08555, C3943_21425.
  9-Carboxy-6-methyl-3,7-dioxononanoyl-CoA <=> 7-Carboxy-4-methyl-5-oxoheptanoyl-CoA. 9-Carboxy-6-methyl-3,7-dioxononanoyl-CoA + CoA <=> 7-Carboxy-4-methyl-5-oxoheptanoyl-CoA + Acetyl-CoA (R13483, EC 2.3.1.16). Catalysed by acetyl-CoA acyltransferase: C3943_08555, C3943_21425.

Other genes on the map:
  C3943_01135: carnitine dehydratase [K01796; EC 5.1.99.4]

Modules complete in this genome:
  Pentose phosphate pathway, non-oxidative phase, fructose-6P => ribose-5P (M00007)
  Assimilatory sulfate reduction, sulfate => H2S (M00176)
  Catechol meta-cleavage, catechol => acetyl-CoA / 4-methylcatechol => propanoyl-CoA (M00569)
